MetaCyc:3-(4-hydroxyphenyl)pyruvate biosynthesis in an organism or community that the file does not name
Subsystem of Model Exported from COBRA Toolbox (emilpaulitz/PCM), a genome-scale metabolic model of an organism or community that the file does not name. It holds 8 reactions and 4 genes.

1. L-tyrosine:2-oxoglutarate aminotransferase
   alpha-Ketoglutarate, 2-Oxoglutarate + H+, proton + L-Tyrosine => Glutamate + 3-(4-Hydroxyphenyl)pyruvate  (chloroplast)
   Genes: ATAre_2_1G63850

2. L-tyrosine:2-oxoglutarate aminotransferase (reversible)
   Glutamate + 3-(4-Hydroxyphenyl)pyruvate => alpha-Ketoglutarate, 2-Oxoglutarate + H+, proton + L-Tyrosine  (chloroplast)
   Genes: ATAre_2_1G63850

3. L-tyrosine:2-oxoglutarate aminotransferase
   alpha-Ketoglutarate, 2-Oxoglutarate + H+, proton + L-Tyrosine => Glutamate + 3-(4-Hydroxyphenyl)pyruvate  (chloroplast)
   Genes: ATAre_2_2G21970

4. L-tyrosine:2-oxoglutarate aminotransferase (reversible)
   Glutamate + 3-(4-Hydroxyphenyl)pyruvate => alpha-Ketoglutarate, 2-Oxoglutarate + H+, proton + L-Tyrosine  (chloroplast)
   Genes: ATAre_2_2G21970

5. L-tyrosine:2-oxoglutarate aminotransferase
   alpha-Ketoglutarate, 2-Oxoglutarate + H+, proton + L-Tyrosine => Glutamate + 3-(4-Hydroxyphenyl)pyruvate  (chloroplast)
   Genes: ATAre_2_4G27790

6. L-tyrosine:2-oxoglutarate aminotransferase (reversible)
   Glutamate + 3-(4-Hydroxyphenyl)pyruvate => alpha-Ketoglutarate, 2-Oxoglutarate + H+, proton + L-Tyrosine  (chloroplast)
   Genes: ATAre_2_4G27790

7. L-tyrosine:2-oxoglutarate aminotransferase
   alpha-Ketoglutarate, 2-Oxoglutarate + H+, proton + L-Tyrosine => Glutamate + 3-(4-Hydroxyphenyl)pyruvate  (chloroplast)
   Genes: ATAre_2_4G38760

8. L-tyrosine:2-oxoglutarate aminotransferase (reversible)
   Glutamate + 3-(4-Hydroxyphenyl)pyruvate => alpha-Ketoglutarate, 2-Oxoglutarate + H+, proton + L-Tyrosine  (chloroplast)
   Genes: ATAre_2_4G38760

Genes: ATAre_2_1G63850, ATAre_2_2G21970, ATAre_2_4G27790, ATAre_2_4G38760